metaCycRxns (SysBioChalmers/RAVEN): L-tyrosine degradation III
Organism: an organism or community that the file does not name
4 reactions.

1. L-Tyrosine:2-oxoglutarate aminotransferase, EC 2.6.1.27, 2.6.1.5, 2.6.1.57
   2-Oxoglutarate + L-Tyrosine <=> L-Glutamate + p-hydroxyphenylpyruvate

2. 4-hydroxyphenylpyruvate carboxy-lyase, EC 4.1.1.80
   p-hydroxyphenylpyruvate + H+ => CO2 + 4-Hydroxyphenylacetaldehyde

3. 4-Hydroxyphenylethanol:NAD+ oxidoreductase, EC 1.1.1.1
   4-Hydroxyphenylacetaldehyde + NADH + H+ => Tyrosol + NAD

4. L-tyrosine:pyruvate aminotransferase, EC 2.6.1.58
   Pyruvate + L-Tyrosine <=> L-Alanine + p-hydroxyphenylpyruvate